Lactobacillus delbrueckii subsp. indicus strain JCM 15610 (Tjmoutinho/Lactobacillus): Fatty acid biosynthesis
Organism: Lactobacillus delbrueckii subsp. indicus
18 reactions and 4 genes.
The model file names no subsystems; reactions are grouped by the subsystem or pathway that their identifiers have in BiGG, VMH, KEGG or MetaCyc, so a group may be only a fragment of its pathway.

1. Dodecanoyl-[acyl-carrier protein]:malonyl-CoA C-acyltransferase(decarboxylating, oxoacyl- and enoyl-reducing) (rxn05324_c), EC 1.3.1.9, 2.3.1.86
   NADH + 2 H+ + (2E)-Dodecenoyl-[acp] -> NAD + Dodecanoyl-ACP  (cytosol)
   Genes: 249265_._4_._peg_._1377

2. dodecanoyl-[acyl-carrier-protein]:malonyl-[acyl-carrier-protein] C-acyltransferase (decarboxylating) (rxn05345_c), EC 2.3.1.179, 2.3.1.180, 2.3.1.41
   Dodecanoyl-ACP + Malonyl-acyl-carrierprotein- -> CO2 + 3-oxotetradecanoyl-acp + ACP  (cytosol)
   Genes: 249265_._4_._peg_._1383 and 249265_._4_._peg_._1387

3. [Acyl-carrier-protein] acetyltransferase (rxn05458_c)
   CoA + H+ + hexadecanoyl-acp <-> Palmitoyl-CoA + ACP  (cytosol)
   Genes: 249265_._4_._peg_._1385

4. Malonyl-CoA:[acyl-carrier-protein] S-malonyltransferase (rxn05465_c), EC 2.3.1.39, 2.3.1.85, 2.3.1.86
   H+ + Malonyl-CoA + ACP <-> CoA + Malonyl-acyl-carrierprotein-  (cytosol)
   Genes: 249265_._4_._peg_._1385

5. butyryl-[acyl-carrier protein]:malonyl-[acyl-carrier-protein] C-acyltransferase (decarboxylating) (rxn05346_c), EC 2.3.1.179, 2.3.1.180, 2.3.1.41
   Butyryl-ACP + Malonyl-acyl-carrierprotein- -> CO2 + 3-Oxohexanoyl-[acp] + ACP  (cytosol)
   Genes: 249265_._4_._peg_._1383 and 249265_._4_._peg_._1387

6. acetyl-CoA:[acyl-carrier-protein] S-acetyltransferase (rxn05349_c), EC 2.3.1.179, 2.3.1.180, 2.3.1.38
   Acetyl-CoA + ACP <-> CoA + Acetyl-ACP  (cytosol)
   Genes: 249265_._4_._peg_._1383 and 249265_._4_._peg_._1387

7. Acyl-[acyl-carrier-protein]:malonyl-[acyl-carrier-protein] C-acyltransferase (decarboxylating) (rxn05347_c), EC 2.3.1.179, 2.3.1.180, 2.3.1.41
   Malonyl-acyl-carrierprotein- + Acetyl-ACP -> CO2 + Acetoacetyl-ACP + ACP  (cytosol)
   Genes: 249265_._4_._peg_._1383 and 249265_._4_._peg_._1387

8. hexanoyl-[acyl-carrier protein]:malonyl-[acyl-carrier-protein] C-acyltransferase (decarboxylating) (rxn05350_c), EC 2.3.1.179, 2.3.1.180, 2.3.1.41
   H+ + Hexanoyl-ACP + Malonyl-acyl-carrierprotein- -> CO2 + 3-oxooctanoyl-acp + ACP  (cytosol)
   Genes: 249265_._4_._peg_._1383 and 249265_._4_._peg_._1387

9. Decanoyl-[acyl-carrier protein]:malonyl-[acyl-carrier-protein] C-acyltransferase (decarboxylating) (rxn05348_c), EC 2.3.1.179, 2.3.1.180, 2.3.1.41
   Decanoyl-ACP + Malonyl-acyl-carrierprotein- -> CO2 + 3-oxododecanoyl-acp + ACP  (cytosol)
   Genes: 249265_._4_._peg_._1383 and 249265_._4_._peg_._1387

10. Tetradecanoyl-[acyl-carrier protein]:malonyl-[acyl-carrier-protein] C-acyltransferase (decarboxylating) (rxn05344_c), EC 2.3.1.179, 2.3.1.180, 2.3.1.41
   Myristoyl-ACP + Malonyl-acyl-carrierprotein- -> CO2 + 3-oxohexadecanoyl-acp + ACP  (cytosol)
   Genes: 249265_._4_._peg_._1383 and 249265_._4_._peg_._1387

11. Octanoyl-[acyl-carrier protein]:malonyl-[acyl-carrier-protein] C-acyltransferase (decarboxylating) (rxn05343_c), EC 2.3.1.179, 2.3.1.180, 2.3.1.41
   Octanoyl-ACP + Malonyl-acyl-carrierprotein- -> CO2 + 3-oxodecanoyl-acp + ACP  (cytosol)
   Genes: 249265_._4_._peg_._1383 and 249265_._4_._peg_._1387

12. Decanoyl-[acyl-carrier protein]:malonyl-CoA C-acyltransferase(decarboxylating, oxoacyl- and enoyl-reducing) (rxn05327_c), EC 1.3.1.9, 2.3.1.86
   NADH + 2 H+ + (2E)-Decenoyl-[acp] -> NAD + Decanoyl-ACP  (cytosol)
   Genes: 249265_._4_._peg_._1377

13. Butyryl-[acyl-carrier protein]:malonyl-CoA C-acyltransferase(decarboxylating, oxoacyl- and enoyl-reducing) (rxn05322_c), EC 1.3.1.9, 2.3.1.86
   NADH + 2 H+ + But-2-enoyl-[acyl-carrier protein] -> NAD + Butyryl-ACP  (cytosol)
   Genes: 249265_._4_._peg_._1377

14. rxn07579 (rxn07579_c), EC 1.3.1.-, 1.3.1.9
   NADH + H+ + (2E)-Octadecenoyl-[acp] <-> NAD + Stearoyl-[acyl-carrier protein]  (cytosol)
   Genes: 249265_._4_._peg_._1377

15. Octanoyl-[acyl-carrier protein]:malonyl-CoA C-acyltransferase(decarboxylating, oxoacyl- and enoyl-reducing) (rxn05325_c), EC 1.3.1.9, 2.3.1.86
   NADH + H+ + (2E)-Octenoyl-[acp] -> NAD + Octanoyl-ACP  (cytosol)
   Genes: 249265_._4_._peg_._1377

16. Hexadecanoyl-[acyl-carrier protein]:malonyl-CoA C-acyltransferase(decarboxylating, oxoacyl- and enoyl-reducing) (rxn05328_c), EC 1.3.1.9, 2.3.1.86
   NADH + H+ + (2E)-Hexadecenoyl-[acp] -> NAD + hexadecanoyl-acp  (cytosol)
   Genes: 249265_._4_._peg_._1377

17. Tetradecanoyl-[acyl-carrier protein]:malonyl-CoA C-acyltransferase(decarboxylating, oxoacyl- and enoyl-reducing) (rxn05323_c), EC 1.3.1.9, 2.3.1.86
   NADH + 2 H+ + (2E)-Tetradecenoyl-[acp] -> NAD + Myristoyl-ACP  (cytosol)
   Genes: 249265_._4_._peg_._1377

18. Hexanoyl-[acyl-carrier protein]:malonyl-CoA C-acyltransferase(decarboxylating, oxoacyl- and enoyl-reducing) (rxn05326_c), EC 1.3.1.9, 2.3.1.86
   NADH + H+ + (2E)-Hexenoyl-[acp] -> NAD + Hexanoyl-ACP  (cytosol)
   Genes: 249265_._4_._peg_._1377